Drug metabolism in Staphylococcus aureus subsp aureus DR10
Subsystem of AGORA2 Staphylococcus aureus subsp aureus DR10, a genome-scale metabolic model of Staphylococcus aureus subsp aureus DR10, version 2.01. It holds 4 reactions and 3 genes.

reaction | equation | compartment | EC | gene rule | PMID
AC5ASAe: 5-aminosalicylic acid acetylation | 5-Aminosalicylic Acid (Mesalamine) [extracellular space] + Acetyl-CoA [cytosol] -> N-Acetyl-5-Aminosalicylic Acid [extracellular space] + CoA [cytosol] | several | - | 1155079.3.2296_49.peg | -
ALKP_R788e: Glycerone Phosphate Phosphohydrolase (Fostamatinib) | O2 [extracellular space] + R788 (Fostamatinib) [extracellular space] -> CO2 [extracellular space] + H+ [cytosol] + phosphate [cytosol] + R406 [extracellular space] | several | - | 1155079.3.1813.peg | -
DFDCYTDD: Cytidine Deaminase (Gemcitabine) | Gemcitabine + H2O + H+ -> 2,2-Difluorodeoxyuridine + Ammonium | cytosol | - | 1155079.3.202.peg | -
ISNZDAe: 5-aminosalicylic acid acetylation | Acetyl-CoA [cytosol] + Isoniazid [extracellular space] <-> N-Acetylisoniazid [extracellular space] + CoA [cytosol] | several | - | 1155079.3.2296_49.peg | -

Genes: 1155079.3.2296_49.peg, 1155079.3.1813.peg, 1155079.3.202.peg